One subsystem of BPE_RA1 (Devlin-Moyer/macaw), a genome-scale metabolic model of an organism or community that the file does not name: 22 reactions and 33 genes.

1. L-Tyrosine:tRNA(Tyr) ligase (AMP-forming), EC 6.1.1.1
   ATP + L-Tyrosine + tRNA(Tyr) → Diphosphate + AMP + L-Tyrosyl-tRNA(Tyr)  (system)
   Genes: BP2954

2. L-Alanine:tRNA(Ala) ligase (AMP-forming), EC 6.1.1.7
   ATP + L-Alanine + tRNA(Ala) → Diphosphate + AMP + L-Alanyl-tRNA  (system)
   Genes: BP1836

3. L-Arginine:tRNA(Arg) ligase (AMP-forming), EC 6.1.1.19
   ATP + L-Arginine + tRNA(Arg) → Diphosphate + AMP + L-Arginyl-tRNA(Arg)  (system)
   Genes: BP0115

4. L-Cysteine:tRNA(Cys) ligase (AMP-forming), EC 6.1.1.16
   ATP + L-Cysteine + tRNA(Cys) → Diphosphate + AMP + L-Cysteinyl-tRNA(Cys)  (system)
   Genes: BP1908

5. L-Glutamate:tRNA(Gln) ligase (AMP-forming), EC 6.1.1.24
   ATP + L-Glutamate + tRNA(Gln) ⇌ Diphosphate + AMP + L-Glutamyl-tRNA(Gln)  (system)
   Genes: BP2978

6. Glu-tRNA(Gln):L-glutamine amido-ligase(ADP-forming), EC 6.3.5.7
   ADP + Orthophosphate + L-Glutamate + Glutaminyl-tRNA ⇌ H2O + ATP + L-Glutamine + L-Glutamyl-tRNA(Gln)  (system)
   Genes: BP0487 or BP3426 or BP0372 or BP3321 or BP0130 or BP1827 or BP2039 or BP1874 or BP0722 or BP3713 or BP2875 or BP0371

7. L-Glutamine:tRNA(Gln) ligase (AMP-forming), EC 6.1.1.18
   ATP + L-Glutamine + tRNA(Gln) ⇌ Diphosphate + AMP + Glutaminyl-tRNA  (system)
   Genes: BP3226

8. glycine:tRNA(Gly) ligase (AMP-forming), EC 6.1.1.14
   ATP + Glycine + tRNA(Gly) → Diphosphate + AMP + Glycyl-tRNA(Gly)  (system)
   Genes: BP0033 or BP0034

9. L-Histidine:tRNA(His) ligase (AMP-forming), EC 6.1.1.21
   ATP + L-Histidine + tRNA(His) → Diphosphate + AMP + L-Histidyl-tRNA(His)  (system)
   Genes: BP2198

10. L-Isoleucine:tRNA(Ile) ligase (AMP-forming), EC 6.1.1.5
   ATP + L-Isoleucine + tRNA(Ile) → Diphosphate + AMP + L-Isoleucyl-tRNA(Ile)  (system)
   Genes: BP1753

11. L-Leucine:tRNA(Leu) ligase (AMP-forming), EC 6.1.1.4
   ATP + L-Leucine + tRNA(Leu) → Diphosphate + AMP + L-Leucyl-tRNA  (system)
   Genes: BP2044

12. L-lysine:tRNALys ligase (AMP-forming), EC 6.1.1.6
   ATP + L-Lysine + tRNA(Lys) → Diphosphate + AMP + L-Lysyl-tRNA  (system)
   Genes: BP1102

13. L-Methionine:tRNAMet ligase (AMP-forming), EC 6.1.1.10
   ATP + L-Methionine + tRNA(Met) → Diphosphate + AMP + L-Methionyl-tRNA  (system)
   Genes: BP0180

14. L-Phenylalanine:tRNA(Ala) ligase (AMP-forming), EC 6.1.1.20
   ATP + L-Phenylalanine + tRNA(Phe) → Diphosphate + AMP + L-Phenylalanyl-tRNA(Phe)  (system)
   Genes: BP2574 or BP2573

15. L-proline:tRNA(Pro) ligase (AMP-forming), EC 6.1.1.15
   ATP + L-Proline + tRNA(Pro) → Diphosphate + AMP + L-Prolyl-tRNA(Pro)  (system)
   Genes: BP3348

16. L-Serine:tRNA(Ser) ligase (AMP-forming), EC 6.1.1.11
   ATP + L-Serine + tRNA(Ser) → Diphosphate + AMP + L-Seryl-tRNA(Ser)  (system)
   Genes: BP2470

17. L-Threonine:tRNA(Thr) ligase (AMP-forming), EC 6.1.1.3
   ATP + L-Threonine + tRNA(Thr) → Diphosphate + AMP + L-Threonyl-tRNA(Thr)  (system)
   Genes: BP1497

18. L-Tryptophan -tRNA(Trp) ligase (AMP-forming), EC 6.1.1.2
   ATP + L-Tryptophan + tRNA(Trp) → Diphosphate + AMP + L-Tryptophanyl-tRNA(Trp)  (system)
   Genes: BP1143

19. L-Valine:tRNAVal ligase (AMP-forming), EC 6.1.1.9
   ATP + L-Valine + tRNA(Val) → Diphosphate + AMP + L-Valyl-tRNA(Val)  (system)
   Genes: BP2203

20. Asp-tRNA(Asn):L-glutamine amido-ligase (ADP-forming), EC 6.3.5.6
   ADP + Orthophosphate + L-Glutamate + L-Asparaginyl-tRNA(Asn) → H2O + ATP + L-Glutamine + L-Aspartyl-tRNA(Asn)  (system)
   Genes: BP0487 or BP3426 or BP0372 or BP3321 or BP0130 or BP1827 or BP2039 or BP1874 or BP0722 or BP3713 or BP2875 or BP0371

21. L-Aspartate:tRNA(Asp) ligase (AMP-forming), EC 6.1.1.12, 6.1.1.23
   ATP + L-Aspartate + tRNA(Asp) → Diphosphate + AMP + L-Aspartyl-tRNA(Asp)  (system)
   Genes: BP0709

22. L-serine:tRNASec ligase (AMP-forming), EC 6.1.1.11
   ATP + L-Serine + tRNA(Sec) → Diphosphate + AMP + L-Seryl-tRNA(Sec)  (system)
   Genes: BP2470

Genes: BP2954, BP1836, BP0115, BP1908, BP2978, BP3226, BP0033, BP0034, BP2198, BP1753, BP2044, BP1102, BP0180, BP2574, BP2573, BP3348, BP2470, BP1497, BP1143, BP2203, BP0487, BP3426, BP0372, BP3321, BP0130, BP1827, BP2039, BP1874, BP0722, BP3713, BP2875, BP0371, BP0709

Subsystem: Aminoacyl-tRNA biosynthesis